One subsystem of EMBL GEMs Mycobacterium icosiumassiliensis 8WA6, a genome-scale metabolic model of Mycobacterium icosiumassiliensis 8WA6: 20 reactions and 16 genes.
The model file names no subsystems; reactions are grouped by the subsystem or pathway that their identifiers have in BiGG, VMH, KEGG or MetaCyc, so a group may be only a fragment of its pathway.

- D-Erythrose 4-phosphate + H2O + Phosphoenolpyruvate => 2-Dehydro-3-deoxy-D-arabino-heptonate 7-phosphate + Phosphate in the cytosol. 3-deoxy-D-arabino-heptulosonate 7-phosphate synthetase (EC 2.5.1.54), encoded by WP_067973954.1.
- 2-Dehydro-3-deoxy-D-arabino-heptonate 7-phosphate => 3-Dehydroquinate + Phosphate in the cytosol. 3-dehydroquinate synthase (EC 4.2.3.4), encoded by WP_067972881.1.
- 3-Dehydroquinate => 3-Dehydroshikimate + H2O in the cytosol. 3-dehydroquinate dehydratase, irreversible (EC 4.2.1.10), encoded by WP_067967744.1.
- 3-Dehydroshikimate + H+ + Nicotinamide adenine dinucleotide phosphate - reduced <=> Nicotinamide adenine dinucleotide phosphate + Shikimate in the cytosol. Shikimate dehydrogenase (EC 1.1.1.282), encoded by WP_067972808.1.
- ATP + Shikimate => ADP + H+ + Shikimate 5-phosphate in the cytosol. Shikimate kinase (EC 2.7.1.71), encoded by WP_067972817.1.
- Phosphoenolpyruvate + Shikimate 5-phosphate <=> 5-O-(1-Carboxyvinyl)-3-phosphoshikimate + Phosphate in the cytosol. 3-phosphoshikimate 1-carboxyvinyltransferase (EC 2.5.1.19), encoded by WP_067971123.1.
- 5-O-(1-Carboxyvinyl)-3-phosphoshikimate => Chorismate + Phosphate in the cytosol. Chorismate synthase (EC 4.2.3.5), encoded by WP_078058644.1.
- Chorismate + L-Glutamine => Anthranilate + L-Glutamate + H+ + Pyruvate in the cytosol. Anthranilate synthase (EC 4.1.3.27), encoded by WP_067971934.1 or WP_067973627.1.
- Anthranilate + 5-Phospho-alpha-D-ribose 1-diphosphate => Diphosphate + N-(5-Phospho-D-ribosyl)anthranilate in the cytosol. Anthranilate phosphoribosyltransferase (EC 2.4.2.18), no gene assigned.
- N-(5-Phospho-D-ribosyl)anthranilate => 1-(2-Carboxyphenylamino)-1-deoxy-D-ribulose 5-phosphate in the cytosol. Phosphoribosylanthranilate isomerase (irreversible) (EC 5.3.1.24), encoded by WP_078058688.1.
- 1-(2-Carboxyphenylamino)-1-deoxy-D-ribulose 5-phosphate + H+ => C'-(3-Indolyl)-glycerol 3-phosphate + CO2 + H2O in the cytosol. Indole-3-glycerol-phosphate synthase (EC 4.1.1.48), encoded by WP_067973441.1.
- C'-(3-Indolyl)-glycerol 3-phosphate + L-Serine => Glyceraldehyde 3-phosphate + H2O + L-Tryptophan in the cytosol. Tryptophan synthase (indoleglycerol phosphate) (EC 4.2.1.20), encoded by WP_067973442.1 and WP_078058673.1.
- C'-(3-Indolyl)-glycerol 3-phosphate => Glyceraldehyde 3-phosphate + Indole in the cytosol. Tryptophan synthase (indoleglycerol phosphate) (EC 4.2.1.20), encoded by WP_067973442.1 and WP_078058673.1.
- Indole + L-Serine => H2O + L-Tryptophan in the cytosol. Tryptophan synthase (indole) (EC 4.2.1.20), encoded by WP_067973442.1 and WP_078058673.1.
- 2-Oxoglutarate + L-Phenylalanine <=> L-Glutamate + Phenylpyruvate in the cytosol. Phenylalanine transaminase (EC 2.6.1.9), encoded by WP_067975767.1.
- 2-Oxoglutarate + L-Tyrosine <=> 3-(4-Hydroxyphenyl)pyruvate + L-Glutamate in the cytosol. Tyrosine transaminase (EC 2.6.1.1, 2.6.1.5, 2.6.1.57), encoded by WP_067975767.1.
- Chorismate => Prephenate in the cytosol. Chorismate mutase (EC 5.4.99.5), no gene assigned.
- Nicotinamide adenine dinucleotide + Prephenate => 3-(4-Hydroxyphenyl)pyruvate + CO2 + Nicotinamide adenine dinucleotide - reduced in the cytosol. Prephenate dehydrogenase (EC 1.3.1.12), encoded by WP_078058847.1.
- H+ + Prephenate => CO2 + H2O + Phenylpyruvate in the cytosol. Prephenate dehydratase (EC 4.2.1.91), encoded by WP_067976966.1.
- H+ + Indolepyruvate <=> CO2 + Indole 3 acetaldehyde in the cytosol. Indole 3 pyruvate decarboxylase (EC 4.1.1.74), no gene assigned.

Subsystem: Tyrosine, Tryptophan, and Phenylalanine Metabolism